CoA synthesis in Streptococcus mutans NCTC 11060
Subsystem of AGORA2 Streptococcus mutans NCTC 11060, a genome-scale metabolic model of Streptococcus mutans NCTC 11060, version 2.01. It holds 10 reactions and 10 genes.

1. 2 dehydropantoate formaldehyde lyase 3 methyl 2 oxobutanoate forming (2DHPL)
   2-Dehydropantoate <-> 3-methyl-2-oxobutanoate + formaldehyde  (cytosol)
   Genes: D821_RS09340

2. acyl-carrier protein synthase (ACPS1), EC 2.7.8.7
   apoprotein + CoA -> acyl carrier protein + H+ + adenosine 3,5-bismonophosphate(4-)  (cytosol)
   Genes: D821_RS01535

3. 2 dehydropantoate 2 reductase (DPRr), EC 1.1.1.169
   2-Dehydropantoate + H+ + NADPH <-> NADP+ + (R)-Pantoate  (cytosol)
   Genes: D821_RS08575 or WP_002312314.1

4. Pantothenate Kinase (PNTK), EC 2.7.1.33
   ATP + (R)-Pantothenate -> D-4-Phosphopantothenate + ADP + H+  (cytosol)
   Genes: 1257042.3.1010_7.peg

5. Phosphopantothenate-Cysteine Ligase (PPNCL3), EC 6.3.2.-, 6.3.2.5
   D-4-Phosphopantothenate + ATP + L-cysteine -> N-((R)-4-Phosphopantothenoyl)-L-cysteine + AMP + H+ + Diphosphate  (cytosol)
   Genes: D821_RS04870

6. Phosphopantothenoylcysteine Decarboxylase (PPCDC), EC 4.1.1.36
   N-((R)-4-Phosphopantothenoyl)-L-cysteine + H+ -> CO2 + Pantetheine 4-phosphate  (cytosol)
   Genes: 1257042.3.940.peg

7. Phosphopantetheine Adenylyltransferase (Ec 2.7.7.3) (PTPAT)
   ATP + H+ + Pantetheine 4-phosphate -> Dephospho-CoA + Diphosphate  (cytosol)
   Genes: 1257042.3.436_15.peg

8. Dephospho Coenzyme A Kinase (DPCOAK), EC 2.7.1.24
   ATP + Dephospho-CoA -> ADP + CoA + H+  (cytosol)
   Genes: 1257042.3.1434_12.peg

9. ATP:Pantothenate 4-Phosphotransferase (r0578), EC 2.7.1.33
   ATP + pantetheine <-> ADP + H+ + Pantetheine 4-phosphate  (cytosol)
   Genes: 1257042.3.1010_7.peg

10. (R)-4-Phosphopantothenate:L-Cysteine Ligase Ec:6.3.2.5 (r0671)
   D-4-Phosphopantothenate + CTP + L-cysteine -> N-((R)-4-Phosphopantothenoyl)-L-cysteine + CMP + H+ + Diphosphate  (cytosol)
   Genes: 1257042.3.939.peg

Genes: D821_RS09340, D821_RS01535, 1257042.3.1434_12.peg, D821_RS08575, WP_002312314.1, 1257042.3.1010_7.peg, 1257042.3.940.peg, D821_RS04870, 1257042.3.436_15.peg, 1257042.3.939.peg